ModelinRefCondition_cbp_c (bgoli/cbmpy-dev): Cell Envelope Biosynthesis
Organism: an organism or community that the file does not name
70 reactions.
The model file names no subsystems; reactions are grouped by the subsystem or pathway that their identifiers have in BiGG, VMH, KEGG or MetaCyc, so a group may be only a fragment of its pathway.

reaction | equation | compartment | EC | gene rule | PMID
GF6PTA: glutamine-fructose-6-phosphate transaminase | L-Glutamine + D-Fructose 6-phosphate => L-Glutamate + D-Glucosamine 6-phosphate | cytosol | 2.6.1.16 | - | -
PGAMT: phosphoglucosamine mutase | D-Glucosamine 1-phosphate <=> D-Glucosamine 6-phosphate | cytosol | 5.4.2.10 | - | -
GLUR: glutamate racemase | D-Glutamate <=> L-Glutamate | cytosol | 5.1.1.3 | - | -
3OAR40: 3-oxoacyl-[acyl-carrier-protein] reductase (n-C4_0) | H+ + Nicotinamide adenine dinucleotide phosphate - reduced + Acetoacetyl-ACP <=> (3R)-3-Hydroxyacyl-[acyl-carrier protein] + Nicotinamide adenine dinucleotide phosphate | cytosol | 1.1.1.100 | - | -
3HAD40: 3-hydroxyacyl-[acyl-carrier-protein] dehydratase (n-C4_0) | (3R)-3-Hydroxyacyl-[acyl-carrier protein] => H2O + But-2-enoyl-[acyl-carrier protein] | cytosol | 4.2.1.58 | - | -
EAR40y: enoyl-[acyl-carrier-protein] reductase (NADPH) (n-C4_0) | H+ + But-2-enoyl-[acyl-carrier protein] + Nicotinamide adenine dinucleotide phosphate - reduced => Nicotinamide adenine dinucleotide phosphate + Butyryl-ACP (n-C4_0ACP) | cytosol | 2.3.1.86 | - | -
3OAS60: 3-oxoacyl-[acyl-carrier-protein] synthase (n-C6_0) | H+ + Malonyl-[acyl-carrier protein] + Butyryl-ACP (n-C4_0ACP) => CO2 + 3-Oxohexanoyl-[acyl-carrier protein] + acyl carrier protein | cytosol | 2.3.1.86 | - | -
3OAR60: 3-oxoacyl-[acyl-carrier-protein] reductase (n-C6_0) | H+ + Nicotinamide adenine dinucleotide phosphate - reduced + 3-Oxohexanoyl-[acyl-carrier protein] <=> (R)-3-Hydroxyhexanoyl-[acyl-carrier protein] + Nicotinamide adenine dinucleotide phosphate | cytosol | 1.1.1.100, 2.3.1.-, 2.3.1.85 | - | -
3HAD60: 3-hydroxyacyl-[acyl-carrier-protein] dehydratase (n-C6_0) | (R)-3-Hydroxyhexanoyl-[acyl-carrier protein] => H2O + trans-Hex-2-enoyl-[acyl-carrier protein] | cytosol | 2.3.1.-, 2.3.1.85, 2.3.1.86 | - | -
EAR60y: enoyl-[acyl-carrier-protein] reductase (NADPH) (n-C6_0) | H+ + trans-Hex-2-enoyl-[acyl-carrier protein] + Nicotinamide adenine dinucleotide phosphate - reduced => Nicotinamide adenine dinucleotide phosphate + Hexanoyl-ACP (n-C6_0ACP) | cytosol | 2.3.1.86 | - | -
3OAS80: 3-oxoacyl-[acyl-carrier-protein] synthase (n-C8_0) | H+ + Malonyl-[acyl-carrier protein] + Hexanoyl-ACP (n-C6_0ACP) => CO2 + 3-Oxooctanoyl-[acyl-carrier protein] + acyl carrier protein | cytosol | 2.3.1.86 | - | -
3OAR80: 3-oxoacyl-[acyl-carrier-protein] reductase (n-C8_0) | H+ + Nicotinamide adenine dinucleotide phosphate - reduced + 3-Oxooctanoyl-[acyl-carrier protein] <=> (R)-3-Hydroxyoctanoyl-[acyl-carrier protein] + Nicotinamide adenine dinucleotide phosphate | cytosol | 1.1.1.100, 2.3.1.-, 2.3.1.85 | - | -
3HAD80: 3-hydroxyacyl-[acyl-carrier-protein] dehydratase (n-C8_0) | (R)-3-Hydroxyoctanoyl-[acyl-carrier protein] => H2O + trans-Oct-2-enoyl-[acyl-carrier protein] | cytosol | 2.3.1.-, 2.3.1.85, 2.3.1.86 | - | -
EAR80y: enoyl-[acyl-carrier-protein] reductase (NADPH) (n-C8_0) | H+ + trans-Oct-2-enoyl-[acyl-carrier protein] + Nicotinamide adenine dinucleotide phosphate - reduced => Nicotinamide adenine dinucleotide phosphate + Octanoyl-ACP (n-C8_0ACP) | cytosol | 2.3.1.86 | - | -
3OAS100: 3-oxoacyl-[acyl-carrier-protein] synthase (n-C10_0) | H+ + Malonyl-[acyl-carrier protein] + Octanoyl-ACP (n-C8_0ACP) => CO2 + 3-Oxodecanoyl-[acyl-carrier protein] + acyl carrier protein | cytosol | 2.3.1.86 | - | -
3OAR100: 3-oxoacyl-[acyl-carrier-protein] reductase (n-C10_0) | H+ + 3-Oxodecanoyl-[acyl-carrier protein] + Nicotinamide adenine dinucleotide phosphate - reduced <=> (R)-3-Hydroxydecanoyl-[acyl-carrier protein] + Nicotinamide adenine dinucleotide phosphate | cytosol | 1.1.1.100, 2.3.1.-, 2.3.1.85 | - | -
3HAD100: 3-hydroxyacyl-[acyl-carrier-protein] dehydratase (n-C10_0) | (R)-3-Hydroxydecanoyl-[acyl-carrier protein] => H2O + trans-Dec-2-enoyl-[acyl-carrier protein] | cytosol | 2.3.1.-, 2.3.1.85, 2.3.1.86 | - | -
EAR100y: enoyl-[acyl-carrier-protein] reductase (NADPH) (n-C10_0) | H+ + trans-Dec-2-enoyl-[acyl-carrier protein] + Nicotinamide adenine dinucleotide phosphate - reduced => Nicotinamide adenine dinucleotide phosphate + Decanoyl-ACP (n-C10_0ACP) | cytosol | 2.3.1.86 | - | -
3OAS120: 3-oxoacyl-[acyl-carrier-protein] synthase (n-C12_0) | H+ + Malonyl-[acyl-carrier protein] + Decanoyl-ACP (n-C10_0ACP) => CO2 + 3-Oxododecanoyl-[acyl-carrier protein] + acyl carrier protein | cytosol | 2.3.1.86 | - | -
3OAR120: 3-oxoacyl-[acyl-carrier-protein] reductase (n-C12_0) | H+ + Nicotinamide adenine dinucleotide phosphate - reduced + 3-Oxododecanoyl-[acyl-carrier protein] <=> (R)-3-Hydroxydodecanoyl-[acyl-carrier protein] + Nicotinamide adenine dinucleotide phosphate | cytosol | 1.1.1.100, 2.3.1.-, 2.3.1.85 | - | -
3HAD120: 3-hydroxyacyl-[acyl-carrier-protein] dehydratase (n-C12_0) | (R)-3-Hydroxydodecanoyl-[acyl-carrier protein] => H2O + trans-Dodec-2-enoyl-[acyl-carrier protein] | cytosol | 2.3.1.-, 2.3.1.85, 2.3.1.86 | - | -
EAR120y: enoyl-[acyl-carrier-protein] reductase (NADPH) (n-C12_0) | H+ + trans-Dodec-2-enoyl-[acyl-carrier protein] + Nicotinamide adenine dinucleotide phosphate - reduced => Nicotinamide adenine dinucleotide phosphate + Dodecanoyl-ACP (n-C12_0ACP) | cytosol | 2.3.1.86 | - | -
3OAS140: 3-oxoacyl-[acyl-carrier-protein] synthase (n-C14_0) | H+ + Malonyl-[acyl-carrier protein] + Dodecanoyl-ACP (n-C12_0ACP) => CO2 + 3-Oxotetradecanoyl-[acyl-carrier protein] + acyl carrier protein | cytosol | 2.3.1.86 | - | -
3OAR140: 3-oxoacyl-[acyl-carrier-protein] reductase (n-C14_0) | H+ + Nicotinamide adenine dinucleotide phosphate - reduced + 3-Oxotetradecanoyl-[acyl-carrier protein] => (R)-3-Hydroxytetradecanoyl-[acyl-carrier protein] + Nicotinamide adenine dinucleotide phosphate | cytosol | 1.1.1.100, 2.3.1.-, 2.3.1.85 | - | -
3HAD140: 3-hydroxyacyl-[acyl-carrier-protein] dehydratase (n-C14_0) | (R)-3-Hydroxytetradecanoyl-[acyl-carrier protein] => H2O + trans-Tetradec-2-enoyl-[acyl-carrier protein] | cytosol | 2.3.1.-, 2.3.1.85, 2.3.1.86 | - | -
EAR140y: enoyl-[acyl-carrier-protein] reductase (NADPH) (n-C14_0) | H+ + trans-Tetradec-2-enoyl-[acyl-carrier protein] + Nicotinamide adenine dinucleotide phosphate - reduced => Nicotinamide adenine dinucleotide phosphate + Myristoyl-ACP (n-C14_0ACP) | cytosol | 2.3.1.86 | - | -
3OAS160: 3-oxoacyl-[acyl-carrier-protein] synthase (n-C16_0) | H+ + Malonyl-[acyl-carrier protein] + Myristoyl-ACP (n-C14_0ACP) => CO2 + 3-Oxohexadecanoyl-[acyl-carrier protein] + acyl carrier protein | cytosol | 2.3.1.86 | - | -
3OAR160: 3-oxoacyl-[acyl-carrier-protein] reductase (n-C16_0) | H+ + Nicotinamide adenine dinucleotide phosphate - reduced + 3-Oxohexadecanoyl-[acyl-carrier protein] <=> R-3-hydroxypalmitoyl-[acyl-carrier protein] + Nicotinamide adenine dinucleotide phosphate | cytosol | 1.1.1.100, 2.3.1.-, 2.3.1.85 | - | -
3HAD160: 3-hydroxyacyl-[acyl-carrier-protein] dehydratase (n-C16_0) | R-3-hydroxypalmitoyl-[acyl-carrier protein] => H2O + trans-Hexadec-2-enoyl-[acyl-carrier protein] | cytosol | 2.3.1.-, 2.3.1.85, 2.3.1.86 | - | -
EAR160y: enoyl-[acyl-carrier-protein] reductase (NADPH) (n-C16_0) | H+ + trans-Hexadec-2-enoyl-[acyl-carrier protein] + Nicotinamide adenine dinucleotide phosphate - reduced => Nicotinamide adenine dinucleotide phosphate + Palmitoyl-ACP (n-C16_0ACP) | cytosol | 1.3.1.10 | - | -
3OAS180: 3-oxoacyl-[acyl-carrier-protein] synthase (n-C18_0) | H+ + Malonyl-[acyl-carrier protein] + Palmitoyl-ACP (n-C16_0ACP) => CO2 + 3-Oxooctadecanoyl-[acyl-carrier protein] + acyl carrier protein | cytosol | 2.3.1.41 | - | -
3OAR180: 3-oxoacyl-[acyl-carrier-protein] reductase (n-C18_0) | H+ + Nicotinamide adenine dinucleotide phosphate - reduced + 3-Oxooctadecanoyl-[acyl-carrier protein] => (R)-3-Hydroxyoctadecanoyl-[acyl-carrier protein] + Nicotinamide adenine dinucleotide phosphate | cytosol | 1.1.1.100 | - | -
3HAD180: 3-hydroxyacyl-[acyl-carrier-protein] dehydratase (n-C18_0) | (R)-3-Hydroxyoctadecanoyl-[acyl-carrier protein] => H2O + trans-octadec-2-enoyl-[acyl-carrier protein] | cytosol | 2.3.1.-, 4.2.1.-, 4.2.1.61 | - | -
EAR180y: enoyl-[acyl-carrier-protein] reductase (NADPH) (n-C18_0) | H+ + trans-octadec-2-enoyl-[acyl-carrier protein] + Nicotinamide adenine dinucleotide phosphate - reduced => Nicotinamide adenine dinucleotide phosphate + Octadecanoyl-ACP (n-C18_0ACP) | cytosol | 1.3.1.10 | - | -
T2DECAI: trans-2-decenoyl-ACP isomerase | trans-Dec-2-enoyl-[acyl-carrier protein] <=> cis-dec-3-enoyl-[acyl-carrier protein] (n-C10_1) | cytosol | - | - | -
3OAS121: 3-oxoacyl-[acyl-carrier-protein] synthase (n-C12_1) | H+ + Malonyl-[acyl-carrier protein] + cis-dec-3-enoyl-[acyl-carrier protein] (n-C10_1) => CO2 + 3-oxo-cis-dodec-5-enoyl-[acyl-carrier protein] + acyl carrier protein | cytosol | 2.3.1.41 | - | -
3OAR121: 3-oxoacyl-[acyl-carrier-protein] reductase (n-C12_1) | H+ + Nicotinamide adenine dinucleotide phosphate - reduced + 3-oxo-cis-dodec-5-enoyl-[acyl-carrier protein] => (R)-3-hydroxy-cis-dodec-5-enoyl-[acyl-carrier protein] + Nicotinamide adenine dinucleotide phosphate | cytosol | 1.1.1.100 | - | -
3HAD121: 3-hydroxyacyl-[acyl-carrier-protein] dehydratase (n-C12_1) | (R)-3-hydroxy-cis-dodec-5-enoyl-[acyl-carrier protein] => H2O + trans-3-cis-5-dodecenoyl-[acyl-carrier protein] | cytosol | 4.2.1.61 | - | -
EAR121y: enoyl-[acyl-carrier-protein] reductase (NADPH) (n-C12_1) | H+ + trans-3-cis-5-dodecenoyl-[acyl-carrier protein] + Nicotinamide adenine dinucleotide phosphate - reduced => Nicotinamide adenine dinucleotide phosphate + cis-dodec-5-enoyl-[acyl-carrier protein] (n-C12_1) | cytosol | 1.3.1.10 | - | -
3OAS141: 3-oxoacyl-[acyl-carrier-protein] synthase (n-C14_1) | H+ + Malonyl-[acyl-carrier protein] + cis-dodec-5-enoyl-[acyl-carrier protein] (n-C12_1) => CO2 + 3-oxo-cis-myristol-7-eoyl-[acyl-carrier protein] + acyl carrier protein | cytosol | 2.3.1.41 | - | -
3OAR141: 3-oxoacyl-[acyl-carrier-protein] reductase (n-C14_1) | H+ + Nicotinamide adenine dinucleotide phosphate - reduced + 3-oxo-cis-myristol-7-eoyl-[acyl-carrier protein] => (R)-3-hydroxy-cis-myristol-7-eoyl-[acyl-carrier protein] + Nicotinamide adenine dinucleotide phosphate | cytosol | 1.1.1.100 | - | -
3HAD141: 3-hydroxyacyl-[acyl-carrier-protein] dehydratase (n-C14_1) | (R)-3-hydroxy-cis-myristol-7-eoyl-[acyl-carrier protein] => H2O + trans-3-cis-7-myristoleoyl-[acyl-carrier protein] | cytosol | 4.2.1.61 | - | -
EAR141y: enoyl-[acyl-carrier-protein] reductase (NADPH) (n-C14_1) | H+ + trans-3-cis-7-myristoleoyl-[acyl-carrier protein] + Nicotinamide adenine dinucleotide phosphate - reduced => Nicotinamide adenine dinucleotide phosphate + cis-tetradec-7-enoyl-[acyl-carrier protein] (n-C14_1) | cytosol | 1.3.1.10 | - | -
3OAS161: 3-oxoacyl-[acyl-carrier-protein] synthase (n-C16_1) | H+ + Malonyl-[acyl-carrier protein] + cis-tetradec-7-enoyl-[acyl-carrier protein] (n-C14_1) => CO2 + 3-oxo-cis-palm-9-eoyl-[acyl-carrier protein] + acyl carrier protein | cytosol | 2.3.1.41 | - | -
3OAR161: 3-oxoacyl-[acyl-carrier-protein] reductase (n-C16_1) | H+ + Nicotinamide adenine dinucleotide phosphate - reduced + 3-oxo-cis-palm-9-eoyl-[acyl-carrier protein] => (R)-3-hydroxy-cis-palm-9-eoyl-[acyl-carrier protein] + Nicotinamide adenine dinucleotide phosphate | cytosol | 1.1.1.100 | - | -
3HAD161: 3-hydroxyacyl-[acyl-carrier-protein] dehydratase (n-C16_1) | (R)-3-hydroxy-cis-palm-9-eoyl-[acyl-carrier protein] => H2O + trans-3-cis-9-palmitoleoyl-[acyl-carrier protein] | cytosol | 4.2.1.61 | - | -
EAR161y: enoyl-[acyl-carrier-protein] reductase (NADPH) (n-C16_1) | H+ + trans-3-cis-9-palmitoleoyl-[acyl-carrier protein] + Nicotinamide adenine dinucleotide phosphate - reduced => Nicotinamide adenine dinucleotide phosphate + cis-hexadec-9-enoyl-[acyl-carrier protein] (n-C16_1) | cytosol | 1.3.1.10 | - | -
3OAS181: 3-oxoacyl-[acyl-carrier-protein] synthase (n-C18_1) | H+ + Malonyl-[acyl-carrier protein] + cis-hexadec-9-enoyl-[acyl-carrier protein] (n-C16_1) => CO2 + 3-oxo-cis-vacc-11-enoyl-[acyl-carrier protein] + acyl carrier protein | cytosol | 2.3.1.179 | - | -
3OAR181: 3-oxoacyl-[acyl-carrier-protein] reductase (n-C18_1) | H+ + Nicotinamide adenine dinucleotide phosphate - reduced + 3-oxo-cis-vacc-11-enoyl-[acyl-carrier protein] => (R)-3-hydroxy-cis-vacc-11-enoyl-[acyl-carrier protein] + Nicotinamide adenine dinucleotide phosphate | cytosol | 1.1.1.100 | - | -
3HAD181: 3-hydroxyacyl-[acyl-carrier-protein] dehydratase (n-C18_1) | (R)-3-hydroxy-cis-vacc-11-enoyl-[acyl-carrier protein] => H2O + trans-3-cis-11-vacceoyl-[acyl-carrier protein] | cytosol | 4.2.1.61 | - | -
EAR181y: enoyl-[acyl-carrier-protein] reductase (NADPH) (n-C18_1) | H+ + trans-3-cis-11-vacceoyl-[acyl-carrier protein] + Nicotinamide adenine dinucleotide phosphate - reduced => Nicotinamide adenine dinucleotide phosphate + cis-octadec-11-enoyl-[acyl-carrier protein] (n-C18_1) | cytosol | 1.3.1.10 | - | -
ALAALAr: D-alanine-D-alanine ligase (reversible) | ATP + 2 D-Alanine <=> ADP + H+ + Phosphate + D-Alanyl-D-alanine | cytosol | 6.3.2.4 | - | -
UGMDDS: UDP-N-acetylmuramoyl-L-alanyl-D-glutamyl-meso-2,6-diaminopimeloyl-D-alanyl-D-alanine synthetase | ATP + D-Alanyl-D-alanine + UDP-N-acetylmuramoyl-L-alanyl-D-gamma-glutamyl-meso-2,6-diaminopimelate => ADP + H+ + Phosphate + UDP-N-acetylmuramoyl-L-alanyl-D-glutamyl-meso-2,6-diaminopimeloyl-D-alanyl-D-alanine | cytosol | 6.3.2.10 | - | -
PAPPT3: phospho-N-acetylmuramoyl-pentapeptide-transferase (meso-2,6-diaminopimelate) | Undecaprenyl phosphate + UDP-N-acetylmuramoyl-L-alanyl-D-glutamyl-meso-2,6-diaminopimeloyl-D-alanyl-D-alanine => UMP + Undecaprenyl-diphospho-N-acetylmuramoyl-L-alanyl-D-glutamyl-meso-2,6-diaminopimeloyl-D-alanyl-D-alanine | cytosol | 2.7.8.13 | - | -
UAGPT3: UDP-N-acetylglucosamine-N-acetylmuramyl-(pentapeptide)pyrophosphoryl-undecaprenol N-acetylglucosamine transferase | Undecaprenyl-diphospho-N-acetylmuramoyl-L-alanyl-D-glutamyl-meso-2,6-diaminopimeloyl-D-alanyl-D-alanine + UDP-N-acetyl-D-glucosamine => H+ + UDP + Undecaprenyl-diphospho-N-acetylmuramoyl-(N-acetylglucosamine)-L-ala-D-glu-meso-2,6-diaminopimeloyl-D-ala-D-ala | cytosol | 2.4.1.227 | - | -
MAN1PT2: mannose-1-phosphate guanylyltransferase(GDP) | H+ + GDP + D-Mannose 1-phosphate => Phosphate + GDP-D-mannose | cytosol | 2.7.7.22 | - | -
GMAND: GDP-D-mannose dehydratase | GDP-D-mannose => H2O + GDP-4-dehydro-6-deoxy-D-mannose | cytosol | 4.2.1.47 | - | -
UDCPDP: undecaprenyl-diphosphatase | H2O + Undecaprenyl diphosphate => H+ + Phosphate + Undecaprenyl phosphate | cytosol | - | - | -
G1PTT: glucose-1-phosphate thymidylyltransferase | H+ + dTTP + D-Glucose 1-phosphate => Diphosphate + dTDPglucose | cytosol | 2.7.7.24 | - | -
TDPGDH: dTDPglucose 4,6-dehydratase | dTDPglucose => H2O + dTDP-4-dehydro-6-deoxy-D-glucose | cytosol | 4.2.1.46 | - | -
TDPDRE: dTDP-4-dehydrorhamnose 3,5-epimerase | dTDP-4-dehydro-6-deoxy-D-glucose => dTDP-4-dehydro-6-deoxy-L-mannose | cytosol | 5.1.3.13 | - | -
TDPDRR: dTDP-4-dehydrorhamnose reductase | H+ + Nicotinamide adenine dinucleotide phosphate - reduced + dTDP-4-dehydro-6-deoxy-L-mannose => Nicotinamide adenine dinucleotide phosphate + dTDP-L-rhamnose | cytosol | 1.1.1.133 | - | -
MI1PP: myo-inositol 1-phosphatase | H2O + 1D-myo-Inositol 1-phosphate => Phosphate + myo-Inositol | cytosol | 3.1.3.25 | - | -
G1PACT: glucosamine-1-phosphate N-acetyltransferase | Acetyl-CoA + D-Glucosamine 1-phosphate => H+ + Coenzyme A + N-Acetyl-D-glucosamine 1-phosphate | cytosol | 2.3.1.157, 2.3.1.4 | - | -
UAGDP: UDP-N-acetylglucosamine diphosphorylase | H+ + UTP + N-Acetyl-D-glucosamine 1-phosphate => Diphosphate + UDP-N-acetyl-D-glucosamine | cytosol | 2.7.7.23 | - | -
UAGCVT: UDP-N-acetylglucosamine 1-carboxyvinyltransferase | Phosphoenolpyruvate + UDP-N-acetyl-D-glucosamine => Phosphate + UDP-N-acetyl-3-O-(1-carboxyvinyl)-D-glucosamine | cytosol | 2.5.1.7 | - | -
UAPGR: UDP-N-acetylenolpyruvoylglucosamine reductase | H+ + Nicotinamide adenine dinucleotide phosphate - reduced + UDP-N-acetyl-3-O-(1-carboxyvinyl)-D-glucosamine => Nicotinamide adenine dinucleotide phosphate + UDP-N-acetylmuramate | cytosol | 1.3.1.98 | - | -
UAMAS: UDP-N-acetylmuramoyl-L-alanine synthetase | ATP + L-Alanine + UDP-N-acetylmuramate => ADP + H+ + Phosphate + UDP-N-acetylmuramoyl-L-alanine | cytosol | 6.3.2.8 | - | -
UAMAGS: UDP-N-acetylmuramoyl-L-alanyl-D-glutamate synthetase | ATP + D-Glutamate + UDP-N-acetylmuramoyl-L-alanine => ADP + H+ + Phosphate + UDP-N-acetylmuramoyl-L-alanyl-D-glutamate | cytosol | 6.3.2.9 | - | -
UAAGDS: UDP-N-acetylmuramoyl-L-alanyl-D-glutamyl-meso-2,6-diaminopimelate synthetase | ATP + meso-2,6-Diaminoheptanedioate + UDP-N-acetylmuramoyl-L-alanyl-D-glutamate => ADP + H+ + Phosphate + UDP-N-acetylmuramoyl-L-alanyl-D-gamma-glutamyl-meso-2,6-diaminopimelate | cytosol | 6.3.2.13 | - | -